Path2Models BMID000000140864: Polycyclic aromatic hydrocarbon degradation
Organism: Methylobacterium populi (strain ATCC BAA-705 / NCIMB 13946 / BJ001)
7 reactions and 3 genes.
The model assigns no subsystems; reactions are grouped by the KEGG pathway of their KEGG reaction, so a group may be only a fragment of its pathway. Arrows are two-way because the pipeline did not curate directions.

1. R05657, EC 2.1.1.-
   1-phenanthrol + CH3-R ⇌ L-argininium(1+) + 1-methoxyphenanthrene  (intracellular)
   Genes: MPOP_RS18105

2. R09180, EC 2.1.1.-
   CH3-R + 1-Hydroxy-6-methoxypyrene ⇌ 1,6-Dimethoxypyrene + L-argininium(1+)  (intracellular)
   Genes: MPOP_RS18105

3. R09177, EC 2.1.1.-
   H(+) + S-adenosyl-L-homocysteine + 1-Methoxypyrene ⇌ S-adenosyl-L-methionine + 1-Hydroxypyrene  (intracellular)
   Genes: MPOP_RS18105

4. Protocatechuate:oxygen 3,4-oxidoreductase (decyclizing), EC 1.13.11.3
   2 H(+) + 3-carboxy-cis,cis-muconate(3-) ⇌ 3,4-dihydroxybenzoate + dioxygen  (intracellular)

5. salicylate,NADH:oxygen oxidoreductase (1-hydroxylating, decarboxylating), EC 1.14.13.1
   2 H(+) + NADH(2-) + salicylate + dioxygen ⇌ CO(2) + catechol + H2O + NAD(+)  (intracellular)
   Genes: MPOP_RS10800

6. 1-hydroxy-2-naphthoate,NADH:oxygen oxidoreductase (2-hydroxylating, decarboxylating), EC 1.14.13.1, 1.14.13.135
   2 H(+) + NADH(2-) + 1-hydroxy-2-naphthoate + dioxygen ⇌ CO(2) + H2O + NAD(+) + naphthalene-1,2-diol  (intracellular)
   Genes: MPOP_RS10800

7. R07687, EC 1.14.-.-
   2 H(+) + dioxygen + acene + 2 e(-) ⇌ Anthracene-9,10-dihydrodiol  (intracellular)
   Genes: MPOP_RS22145

Genes: MPOP_RS10800, MPOP_RS18105, MPOP_RS22145